Brassinosteroid biosynthesis in Bacillus cereus (strain ZK / E33L)
Subsystem of Path2Models BMID000000141068, a genome-scale metabolic model of Bacillus cereus (strain ZK / E33L). It holds 1 reaction and 1 gene.
The model assigns no subsystems; reactions are grouped by the KEGG pathway of their KEGG reaction, so a group may be only a fragment of its pathway. Arrows are two-way because the pipeline did not curate directions.

1. 3-beta-hydroxysteroid dehydrogenase (MNXR17287_i), EC 1.1.1.-, 1.1.1.145
   H(+) + NADH(2-) + campest-4-en-3-one <-> campest-4-en-3beta-ol + NAD(+)  (intracellular)
   Genes: MetaCyc_GHG7_3006_MONOMER
   KEGG R07428